# Sulfur cycle - Enterococcus faecalis DENG1
KEGG pathway efn01320
Organism: Enterococcus faecalis DENG1 (Prokaryotes > Bacteria > Bacilli > Enterococcus)
Derived from the reference map by orthology, which does not show that the pathway is active here.
Class: Pathway map

[Reactions]
* Hydrogen sulfide => L-Cysteine. O-Acetyl-L-serine + Hydrogen sulfide <=> L-Cysteine + Acetate (R00897, EC 2.5.1.47). Catalysed by cysteine synthase: cysK (DENG_00274), cysK (DENG_01753).

[Modules complete in this genome]
* Cysteine biosynthesis, serine => cysteine (M00021)
